Aminobenzoate degradation in Lactiplantibacillus plantarum
Subsystem of Lactobacillus plantarum strain K36 (Tjmoutinho/Lactobacillus), a genome-scale metabolic model of Lactiplantibacillus plantarum. It holds 3 reactions and 2 genes.
The model file names no subsystems; reactions are grouped by the subsystem or pathway that their identifiers have in BiGG, VMH, KEGG or MetaCyc, so a group may be only a fragment of its pathway.

- H2O + Benzamide => NH3 + Benzoate in the cytosol. Acylamide aminohydrolase (EC 3.5.1.4), encoded by 1590_._350_._peg_._439.
- H2O + DNTP <=> H+ + PNP + DETP in the cytosol. rxn03721 (EC 3.1.8.1), encoded by 1590_._350_._peg_._704.
- H2O + Paraoxon <=> H+ + PNP + Diethylphosphoric acid in the cytosol. rxn03837 (EC 3.1.8.1), encoded by 1590_._350_._peg_._704.